Propanoate metabolism in Escherichia coli P0304816 7
Subsystem of AGORA2 Escherichia coli P0304816 7, a genome-scale metabolic model of Escherichia coli P0304816 7, version 2.01. It holds 11 reactions and 15 genes.

1. Acetoacetyl Coenzyme A:Acetate Coa-Transferase, EC 6.2.1.16
   Acetoacetate + ATP + CoA => Acetoacetyl-CoA + AMP + Diphosphate  (cytosol)
   Genes: ECP03048167_RS09760 and unknown gene
   Rhea 16120; KEGG R01357; MetaNetX MNXR95136

2. Methylmalonyl-CoA mutase, EC 5.4.99.2
   Succinyl-CoA <=> (R)-methylmalonyl-CoA(5-)  (cytosol)
   Genes: ECP03048167_RS16195 or ECP03048167_RS29790
   MetaNetX MNXR3604

3. 2-Oxobutanoate formate lyase, EC 2.3.1.54
   2-Oxobutanoate + CoA => Formate + Propanoyl-CoA  (cytosol)
   Genes: (ECP03048167_RS03825 or ECP03048167_RS22090 or ECP03048167_RS17300) or ECP03048167_RS17300
   MetaNetX MNXR3938

4. 2-Methylcitrate Synthase, EC 2.3.3.5
   H2O + Oxaloacetate + Propanoyl-CoA => 2-methylcitrate(3-) + CoA + H+  (cytosol)
   Genes: ECP03048167_RS01635
   Rhea 23783; KEGG R00931; MetaNetX MNXR101417

5. 2-methylcitrate dehydratase, EC 4.2.1.79
   2-methylcitrate(3-) => (Z)-but-2-ene-1,2,3-tricarboxylate + H2O  (cytosol)
   Genes: ECP03048167_RS01640
   MetaNetX MNXR33677

6. 2-methylisocitrate dehydratase, EC 4.2.1.99
   (Z)-but-2-ene-1,2,3-tricarboxylate + H2O => (2S,3R)-3-hydroxybutane-1,2,3-tricarboxylate  (cytosol)

7. methylisocitrate lyase, EC 4.1.3.30
   (2S,3R)-3-hydroxybutane-1,2,3-tricarboxylate <=> Pyruvate + Succinate  (cytosol)
   Genes: ECP03048167_RS01630
   MetaNetX MNXR3442

8. Phosphate acetyltransferase, EC 2.3.1.8
   phosphate + Propanoyl-CoA => CoA + Propanoyl phosphate  (cytosol)
   Genes: ECP03048167_RS12375
   MetaNetX MNXR4501

9. Propionate kinase, EC 2.7.2.1
   ADP + Propanoyl phosphate <=> ATP + Propionate  (cytosol)
   Genes: (ECP03048167_RS17305 or ECP03048167_RS12370) or ECP03048167_RS17305
   MetaNetX MNXR4375

10. Acetate Coenzyme A Ligase (ADP-Forming), EC 6.2.1.13
   ATP + CoA + Propionate => ADP + phosphate + Propanoyl-CoA  (cytosol)
   Genes: (ECP03048167_RS22685 or ECP03048167_RS22670) and ECP03048167_RS01645
   MetaNetX MNXR95221

11. Acetyl Coenzyme A Synthase (Propionate), EC 6.2.1.17
   ATP + CoA + Propionate => AMP + Propanoyl-CoA + Diphosphate  (cytosol)
   Genes: ECP03048167_RS01645
   MetaNetX MNXR95222